AGORA2 Aeromonas hydrophila ML09 119, a genome-scale metabolic model of Aeromonas hydrophila ML09 119: subsystems with one or two reactions

Toluene degradation
1. (3S)-3-Hydroxyacyl-CoA:NAD+ oxidoreductase (3HACOAOR)
   (Hydroxymethylphenyl)succinyl-CoA + NAD+ ⇌ Benzoylsuccinyl-CoA + H+ + NADH  (cytosol)
   Genes: AHML_RS12260 or AHML_RS00770
2. 4-Carboxymethyl-4-methylbut-2-en-1,4-olide methylmutase (CMMBMM)
   4-Methylmuconolactone ⇌ 3-Methylmuconolactone  (cytosol)
   Genes: WP_016349078.1 or WP_016348938.1

Carbon fixation pathways in prokaryotes
1. 3-Hydroxypropionyl-CoA hydro-lyase (3HPCOAHL)
   3-hydroxypropanoyl-CoA(4-) ⇌ H2O + acryloyl-CoA(4-)  (cytosol)
   Genes: (WP_016350907.1 or AHML_RS19325 or WP_016350895.1 or WP_016350891.1 or WP_016350890.1 or WP_016351964.1 or AHML_RS12260 or AHML_RS00770 or AHML_RS12790 or AHML_RS12685 or WP_016350581.1) or (AHML_RS01475 or WP_016349099.1)

Phosphonate and phosphinate metabolism
1. 2 aminoethylphosphonate pyruvate transaminase (AEPPT), EC 2.6.1.37
   (2-Aminoethyl)phosphonate + Pyruvate → L-alanine + Phosphonoacetaldehyde  (cytosol)
   Genes: AHML_RS10485

Ether lipid metabolism
1. Acyl-CoA:1-O-alk-1-enyl-glycero-3-phosphocholine 2-O-acyltransferase (AGPCAT)
   Acyl coenzyme A + 1-Alkenylglycerophosphocholine ⇌ Choline plasmalogen + CoA + H+  (cytosol)
   Genes: WP_016352376.1

Benzoate degradation
1. 1,2-dihydrodihydroxybenzoate dehydrogenase (BZDIOLDH), EC 1.3.1.25
   cis-1,2-dihydroxycyclohexa-3,5-diene-1-carboxylate + NAD+ → Catechol + CO2 + H+ + NADH  (cytosol)
   Genes: WP_016350960.1
2. 3-oxoadipate enol-lactone hydrolase (OXOAEL), EC 3.1.1.24
   5-Oxo-4,5-dihydrofuran-2-acetate + H2O → 3-Oxoadipate + H+  (cytosol)
   Genes: AHML_RS08835 or AHML_RS09195

C5-branched dibasic acid metabolism
1. (3S)-citryl-CoA oxaloacetate-lyase (acetyl-CoA-forming) (CCOAOAAL)
   (3S)-Citryl-CoA ⇌ Acetyl-CoA + H+ + Oxaloacetate  (cytosol)
   Genes: AHML_RS11685 or WP_043119022.1

Oxidative phosphorylation
1. Cytochrome c peroxidase (CCP), EC 1.11.1.5
   2 Ferrocytochrome C + Hydrogen peroxide + 2 H+ → 2 Ferricytochrome c + 2 H2O  (cytosol)
   Genes: WP_016349480.1
2. Inorganic Diphosphatase (PPA), EC 3.6.1.1
   H2O + Diphosphate → H+ + 2 phosphate  (cytosol)
   Genes: (WP_016351468.1 or AHML_RS16050) or (AHML_RS18840 or WP_011707292.1)

Diphthamide synthesis
1. Diphthine:ammonia ligase (ADP-forming) (DAL)
   ATP + Ammonium + Peptide diphthine ⇌ ADP + H+ + Peptide diphthamide + phosphate  (cytosol)
   Genes: WP_016349439.1

Nicotine degradation
1. 2,3-Dimethylmalate pyruvate-lyase (DMMPL)
   2,3-Dimethylmalate ⇌ Propionate + Pyruvate  (cytosol)
   Genes: WP_039215084.1

Heparan sulfate degradation
1. B-galactosidase (Lactulose) (GALASE_LACTL)
   H2O + Lactulose → D-Fructose + D-Galactose  (cytosol)
   Genes: 1288394.3.4389_12.peg

tRNA Charging
1. glutamyl-tRNA reductase (GLUTRR), EC 1.2.1.70
   L-Glutamyl-tRNA(Glu) + H+ + NADPH → L-Glutamate 1-semialdehyde + NADP+ + tRNA (Glu)  (cytosol)
   Genes: WP_016351604.1 or AHML_RS16895
2. Glutamyl-tRNA synthetase (GLUTRS), EC 6.1.1.17
   ATP + L-glutamate + tRNA (Glu) → AMP + L-Glutamyl-tRNA(Glu) + Diphosphate  (cytosol)
   Genes: WP_016351828.1_B or AHML_RS18355 or WP_016351828.1_A or AHML_RS18345 or AHML_RS18350

Tetrahydrobiopterin metabolism
1. GTP Cyclohydrolase I (GTPCI), EC 3.5.4.16
   GTP + H2O → 7,8-dihydroneopterin 3-triphosphate(4-) + Formate + H+  (cytosol)
   Genes: 1288394.3.1780_1.peg
2. Tetrahydrobiopterin-4A-Carbinolamine Dehydratase (THBPT4ACAMDASE)
   4a-hydroxytetrahydrobiopterin → 6,7-dihydrobiopterin + H2O  (cytosol)
   Genes: WP_016350471.1 or AHML_RS10215 or AHML_RS10220

Glycosphingolipid metabolism
1. Beta-Galactosidase (HMR_0819), EC 3.2.1.23
   gibberellin A1(1-) + H2O → GA2 + D-Galactose  (cytosol)
   Genes: AHML_RS21790

Arachidonic acid metabolism
1. Glutathione Peroxidase (HMR_0960), EC 1.11.1.9
   5(S)-HPETE(1-) + 2 Reduced glutathione → 5(S)-HETE + Oxidized glutathione + H2O  (cytosol)
   Genes: WP_016349402.1 or AHML_RS03335 or AHML_RS10950 or WP_005302916.1 or WP_016350595.1

Naphthalene degradation
1. (3E)-4-(2-hydroxyphenyl)-2-oxobut-3-enoate hydro-lyase (HPOBHL)
   Pyruvate + Salicylaldehyde ⇌ H2O + trans-O-Hydroxybenzylidenepyruvate  (cytosol)
   Genes: AHML_RS22570
2. Spore photoproduct lyase (EC 4.1.99.-) (NP2MSUCCS)
   2-Methylnaphthalene + Fumarate → Naphthyl-2-methyl-succinic acid  (cytosol)
   Genes: WP_011705223.1 or WP_016351734.1

Biosynthesis of siderophore group nonribosomal peptides
1. isochorismatase (ICHORT), EC 3.3.2.1
   H2O + Isochorismate → 2,3-Dihydro-2,3-dihydroxybenzoate + Pyruvate  (cytosol)
   Genes: AHML_RS17340 or WP_016351150.1 or WP_016351399.1 or WP_016349698.1 or WP_016351669.1 or AHML_RS15670 or WP_016350962.1 or AHML_RS00725 or AHML_RS05240 or WP_016348986.1 or AHML_RS14250

Histone phosphorylation
1. [Protein]-L-serine epimerase (LSERE)
   Protein serine ⇌ [Protein]-D-serine  (cytosol)
   Genes: WP_016348942.1 or AHML_RS00425
2. ATP:protein-L-histidine N(pi)-phosphotransferase (PHPT)
   ATP + Protein histidine → ADP + H+ + Protein N-pros-phosphohistidine  (cytosol)
   Genes: AHML_RS19015 or AHML_RS04570 or WP_011707328.1 or WP_011704831.1

Limonene and pinene degradation
1. cis-2-Methyl-5-isopropylhexa-2,5-dienal dehydrogenase (MIPHDDH)
   cis-2-Methyl-5-isopropylhexa-2,5-dienal + H2O + NAD+ ⇌ cis-2-Methyl-5-isopropylhexa-2,5-dienoic acid + 2 H+ + NADH  (cytosol)
   Genes: WP_016351142.1 or AHML_RS14215 or WP_016350519.1 or AHML_RS10520
2. trans-2-Methyl-5-isopropylhexa-2,5-dienal dehydrogenase (TMIPHDH)
   H2O + NAD+ + trans-2-Methyl-5-isopropylhexa-2,5-dienal ⇌ 2 H+ + NADH + trans-2-Methyl-5-isopropylhexa-2,5-dienoic acid  (cytosol)
   Genes: WP_016351142.1 or WP_016350519.1 or AHML_RS14215 or AHML_RS10520

D-Arginine and D-ornithine metabolism
1. Ornithine racemase (ORNR)
   Ornithine ⇌ D-ornithinium(1+)  (cytosol)
   Genes: AHML_RS12260 or AHML_RS00770

Oxalate metabolism
1. Oxalate:CoA ligase (AMP-forming) (OXACOAL), EC 6.2.1.8
   ATP + CoA + H+ + oxalate(2-) ⇌ AMP + oxalyl-CoA + Diphosphate  (cytosol)
   Genes: AHML_RS09450

Cyanoamino acid metabolism
1. (Z)-phenylacetaldehyde-oxime hydro-lyase (PACALDOHL)
   (Z)-Phenylacetaldehyde oxime ⇌ Benzyl cyanide + H2O  (cytosol)
   Genes: WP_011706424.1 or AHML_RS05450 or AHML_RS13835 or AHML_RS13435 or WP_043119669.1 or WP_016349727.1

Aminophosphonate metabolism
1. phosphonoacetaldehyde hydrolase (PACTH), EC 3.11.1.1
   H2O + Phosphonoacetaldehyde → Acetaldehyde + phosphate  (cytosol)
   Genes: AHML_RS10495 or WP_016350516.1

CoA catabolism
1. (R)-Pantetheine Amidohydrolase (PNTEH), EC 3.5.1.92
   H2O + pantetheine → cysteaminium + (R)-Pantothenate  (cytosol)
   Genes: AHML_RS15405 or WP_016351339.1
2. ATP:Pantothenate 4-Phosphotransferase (r0679), EC 2.7.1.33
   N-[(R)-pantothenoyl]-L-cysteinate + ATP ⇌ N-((R)-4-Phosphopantothenoyl)-L-cysteine + ADP + H+  (cytosol)
   Genes: AHML_RS21485

Lipoate metabolism
1. RE1944 (RE1944C), EC 2.3.1.65
   ATP + Lipoate ⇌ lipoyl-AMP(1-) + Diphosphate  (cytosol)
   Genes: AHML_RS15945 or AHML_RS06735

Phosphatidylinositol phosphate metabolism
1. RE3270C
   H2O + 1-phosphatidyl-1D-myo-inositol 3-phosphate(3-) ⇌ 1-phosphatidyl-1D-myo-inositol(1-) + phosphate  (cytosol)
   Genes: WP_016350848.1

Carbon fixation in photosynthetic organisms
1. Sedoheptulose 1,7-bisphosphate 1-phosphohydrolase (S17BPH)
   H2O + Sedoheptulose 1,7-bisphosphate → phosphate + Sedoheptulose 7-phosphate  (cytosol)
   Genes: AHML_RS12065

Bile acid synthesis
1. Alcohol Dehydrogenase Bile Acid Biosynthesis (r0739)
   NAD+ + 5beta-cholestane-3alpha,7alpha,26-triol ⇌ H+ + NADH + 3alpha,7alpha-dihydroxy-5beta-cholestan-26-al  (cytosol)
   Genes: AHML_RS08385 or WP_043118824.1 or AHML_RS08160 or AHML_RS13885